L-rhamnose degradation I in an organism or community that the file does not name
Subsystem of Cecum.out.p_ctg.gfa.seq.fa.len.circular.fa.152 (ParkinsonLab/ChickenGIT_modeling), a genome-scale metabolic model of an organism or community that the file does not name. It holds 7 reactions and 3 genes.

1. ATP:L-xylulose 1-phosphotransferase (rxn01390_c0), EC 2.7.1.5
   ATP + L-Lyxulose → H+ + ADP + L-Xylulose 1-phosphate  (cytosol)
   Genes: Cecum_out_p_ctg_gfa_seq_fa_len_circular__1292570_1291296
   MetaNetX MNXR100937

2. L-xylulose 1-phosphate glycolaldehyde-lyase (glycerone-phosphate-forming) (rxn01308_c0), EC 4.1.2.19
   L-Xylulose 1-phosphate ⇌ Glycerone-phosphate + Glycolaldehyde  (cytosol)
   Genes: Cecum_out_p_ctg_gfa_seq_fa_len_circular__1289845_1289039
   KEGG R01785; MetaNetX MNXR99462

3. L-Rhamnulose-1-phosphate lactaldehyde-lyase (rxn01621_c0), EC 4.1.2.19
   L-Rhamnulose 1-phosphate ⇌ Glycerone-phosphate + L-Lactaldehyde  (cytosol)
   Genes: Cecum_out_p_ctg_gfa_seq_fa_len_circular__1289845_1289039
   KEGG R02263; MetaNetX MNXR104043

4. L-Rhamnose ketol-isomerase (rxn01761_c0), EC 5.3.1.14
   L-Rhamnose ⇌ L-Rhamnulose  (cytosol)
   Genes: Cecum_out_p_ctg_gfa_seq_fa_len_circular__1291236_1290043
   KEGG R02437; MetaNetX MNXR104038

5. ATP:L-rhamnulose 1-phosphotransferase (rxn02161_c0), EC 2.7.1.5
   ATP + L-Rhamnulose → H+ + ADP + L-Rhamnulose 1-phosphate  (cytosol)
   Genes: Cecum_out_p_ctg_gfa_seq_fa_len_circular__1292570_1291296
   KEGG R03014; MetaNetX MNXR104039

6. L-Rhamnose ketol-isomerase (rxn15337_c0), EC 5.3.1.14
   beta-L-Rhamnose ⇌ L-Rhamnulose  (cytosol)
   Genes: Cecum_out_p_ctg_gfa_seq_fa_len_circular__1291236_1290043

7. L-Rhamnose ketol-isomerase (rxn15338_c0), EC 5.3.1.14
   alpha-L-Rhamnose ⇌ L-Rhamnulose  (cytosol)
   Genes: Cecum_out_p_ctg_gfa_seq_fa_len_circular__1291236_1290043

Genes: Cecum_out_p_ctg_gfa_seq_fa_len_circular__1289845_1289039, Cecum_out_p_ctg_gfa_seq_fa_len_circular__1292570_1291296, Cecum_out_p_ctg_gfa_seq_fa_len_circular__1291236_1290043